# Cardiolipin Biosynthesis CL(20:3(11Z,14Z,17Z)/18:2(9Z,12Z)/18:2(9Z,12Z)/18:0) (SMP0703829)

Organism: Rattus norvegicus
Category: Metabolite Pathway / Metabolic
Propagated by homology from SMP0242730

## Description
Cardiolipin (CL) is an important component of the inner mitochondrial membrane where it constitutes about 20% of the total lipid composition. It is essential for the optimal function of numerous enzymes that are involved in mitochondrial energy metabolism (Wikipedia). Cardiolipin biosynthesis occurs mainly in the mitochondria, but there also exists an alternative synthesis route for CDP-diacylglycerol that takes place in the endoplasmic reticulum. This second route may supplement this pathway. All membrane-localized enzymes are coloured dark green in the image. First, dihydroxyacetone phosphate (or glycerone phosphate) from glycolysis is used by the cytosolic enzyme glycerol-3-phosphate dehydrogenase [NAD(+)] to synthesize sn-glycerol 3-phosphate. Second, the mitochondrial outer membrane enzyme glycerol-3-phosphate acyltransferase esterifies an acyl-group to the sn-1 position of sn-glycerol 3-phosphate to form 1-acyl-sn-glycerol 3-phosphate (lysophosphatidic acid or LPA). Third, the enzyme 1-acyl-sn-glycerol-3-phosphate acyltransferase converts LPA into phosphatidic acid (PA or 1,2-diacyl-sn-glycerol 3-phosphate) by esterifying an acyl-group to the sn-2 position of the glycerol backbone. PA is then transferred to the inner mitochondrial membrane to continue cardiolipin synthesis. Fourth, magnesium-dependent phosphatidate cytidylyltransferase catalyzes the conversion of PA into CDP-diacylglycerol. Fifth, CDP-diacylglycerol--glycerol-3-phosphate 3-phosphatidyltransferase synthesizes phosphatidylglycerophosphate (PGP). Sixth, phosphatidylglycerophosphatase and protein-tyrosine phosphatase dephosphorylates PGP to form phosphatidylglycerol (PG). Last, cardiolipin synthase catalyzes the synthesis of cardiolipin by transferring a phosphatidyl group from a second CDP-diacylglycerol to PG. It requires a divalent metal cation cofactor.

## References
PMID 15057822, PMID 22673903, PMID 15489334, PMID 15632090